glycolysis IV (plant cytosol) in an organism or community that the file does not name
Subsystem of Oxford Tomato Core Model (taritkonuntakiet/dphil-fba-models), a genome-scale metabolic model of an organism or community that the file does not name. It holds 10 reactions.

1. 3PGAREARR-RXN:Phosphoglycerate mutase (3PGAREARR_RXN_p), EC 5.4.2.1
   3-Phosphoglycerate <-> 2-PG  (plastid)

2. 2PGADEHYDRAT-RXN:Phosphopyruvate hydratase (2PGADEHYDRAT_RXN_p), EC 4.2.1.11
   2-PG <-> PHOSPHO-ENOL-PYRUVATE + H2O  (plastid)

3. PEPDEPHOS-RXN:Pyruvate kinase (PEPDEPHOS_RXN_p), EC 2.7.1.40
   0.9 H+ + 0.2 aADP + PHOSPHO-ENOL-PYRUVATE + 0.8 ADP -> Pyruvate + 0.9 ATP + 0.1 aATP  (plastid)

4. 6PFRUCTPHOS-RXN:NIL (6PFRUCTPHOS_RXN_p), EC 2.7.1.11
   0.1 aATP + FRUCTOSE-6P + 0.9 ATP -> 0.9 H+ + 0.8 ADP + FRUCTOSE-16-DIPHOSPHATE + 0.2 aADP  (plastid)

5. 1.2.1.9-RXN:Glyceraldehyde-3-phosphate dehydrogenase (NADP+) (1.2.1.9_RXN_c)
   H2O + Glyceraldehyde3-phosphate + NADP -> 2 H+ + 3-Phosphoglycerate + NADPH  (cytoplasm)

6. 3PGAREARR-RXN:Phosphoglycerate mutase (3PGAREARR_RXN_c), EC 5.4.2.1
   3-Phosphoglycerate <-> 2-PG  (cytoplasm)

7. 2PGADEHYDRAT-RXN:Phosphopyruvate hydratase (2PGADEHYDRAT_RXN_c), EC 4.2.1.11
   2-PG <-> PHOSPHO-ENOL-PYRUVATE + H2O  (cytoplasm)

8. PEPDEPHOS-RXN:Pyruvate kinase (PEPDEPHOS_RXN_c), EC 2.7.1.40
   0.85 H+ + 0.5 ADP + PHOSPHO-ENOL-PYRUVATE + 0.5 aADP -> 0.35 aATP + 0.65 ATP + Pyruvate  (cytoplasm)

9. 6PFRUCTPHOS-RXN:NIL (6PFRUCTPHOS_RXN_c), EC 2.7.1.11
   0.65 ATP + FRUCTOSE-6P + 0.35 aATP -> 0.5 aADP + 0.85 H+ + FRUCTOSE-16-DIPHOSPHATE + 0.5 ADP  (cytoplasm)

10. 2.7.1.90-RXN:Diphosphate--fructose-6-phosphate 1-phosphotransferase (2.7.1.90_RXN_c)
   FRUCTOSE-6P + 0.65 PPi + 0.35 aPPI <-> 0.7 Pi + 0.3 aPi + FRUCTOSE-16-DIPHOSPHATE + 1.05 H+  (cytoplasm)